Carbon metabolism - Streptococcus infantarius subsp. infantarius
KEGG pathway sif01200
Organism: Streptococcus infantarius subsp. infantarius (Prokaryotes > Bacteria > Bacilli > Streptococcus)
The steps and any description are KEGG's general ones. This genome's genes are matched to them by orthology.
Class: Pathway map

Carbon metabolism is the most basic aspect of life. This map presents an overall view of central carbon metabolism, where the number of carbons is shown for each compound denoted by a circle, excluding a cofactor (CoA, CoM, THF, or THMPT) that is replaced by an asterisk. The map contains carbon utilization pathways of glycolysis (map00010), pentose phosphate pathway (map00030), and citrate cycle (map00020), and six known carbon fixation pathways (map00710 and map00720) as well as some pathways of methane metabolism (map00680). The six carbon fixation pathways are: (1) reductive pentose phosphate cycle (Calvin cycle) in plants and cyanobacteria that perform oxygenic photosynthesis, (2) reductive citrate cycle in photosynthetic green sulfur bacteria and some chemolithoautotrophs, (3) 3-hydroxypropionate bi-cycle in photosynthetic green nonsulfur bacteria, two variants of 4-hydroxybutyrate pathways in Crenarchaeota called (4) hydroxypropionate-hydroxybutyrate cycle and (5) dicarboxylate-hydroxybutyrate cycle, and (6) reductive acetyl-CoA pathway in methanogenic bacteria.

Glycolysis (Embden-Meyerhof pathway), glucose => pyruvate (module M00001, complete in this genome):
1) alpha-D-Glucose => alpha-D-Glucose 6-phosphate. ATP + alpha-D-Glucose <=> ADP + alpha-D-Glucose 6-phosphate (R01786, EC 2.7.1.2). Catalysed by glucokinase: glcK (Sinf_0470).
2) alpha-D-Glucose 6-phosphate <=> D-Fructose 6-phosphate (R13199, EC 5.3.1.9). Catalysed by glucose-6-phosphate isomerase: pgi (Sinf_1842).
3) D-Fructose 6-phosphate => D-Fructose 1,6-bisphosphate. ATP + D-Fructose 6-phosphate <=> ADP + D-Fructose 1,6-bisphosphate (R00756, EC 2.7.1.11). Catalysed by 6-phosphofructokinase 1: pfkA (Sinf_0754).
4) D-Fructose 1,6-bisphosphate <=> Glycerone phosphate + D-Glyceraldehyde 3-phosphate (R01068, EC 4.1.2.13). Catalysed by fructose-bisphosphate aldolase, class II: fba (Sinf_0283).
5) Glycerone phosphate <=> D-Glyceraldehyde 3-phosphate. D-Glyceraldehyde 3-phosphate <=> Glycerone phosphate (R01015, EC 5.3.1.1). Catalysed by triosephosphate isomerase (TIM): tpi (Sinf_1331).
6) D-Glyceraldehyde 3-phosphate <=> 3-Phospho-D-glyceroyl phosphate. D-Glyceraldehyde 3-phosphate + Orthophosphate + NAD+ <=> 3-Phospho-D-glyceroyl phosphate + NADH + H+ (R01061, EC 1.2.1.12). Catalysed by glyceraldehyde 3-phosphate dehydrogenase (phosphorylating): gap (Sinf_1704).
7) 3-Phospho-D-glyceroyl phosphate <=> 3-Phospho-D-glycerate. ATP + 3-Phospho-D-glycerate <=> ADP + 3-Phospho-D-glyceroyl phosphate (R01512, EC 2.7.2.3). Catalysed by phosphoglycerate kinase: pgk (Sinf_1703).
8) 3-Phospho-D-glycerate <=> 2-Phospho-D-glycerate. 2-Phospho-D-glycerate <=> 3-Phospho-D-glycerate (R01518, EC 5.4.2.11). Catalysed by 2,3-bisphosphoglycerate-dependent phosphoglycerate mutase: gpmA (Sinf_0523).
9) 2-Phospho-D-glycerate <=> Phosphoenolpyruvate. 2-Phospho-D-glycerate <=> Phosphoenolpyruvate + H2O (R00658, EC 4.2.1.11). Catalysed by enolase 1/2/3: eno (Sinf_1267).
10) Phosphoenolpyruvate => Pyruvate. ATP + Pyruvate <=> ADP + Phosphoenolpyruvate (R00200, EC 2.7.1.40). Catalysed by pyruvate kinase: pyk (Sinf_0755).

Serine biosynthesis, glycerate-3P => serine (module M00020, complete in this genome):
1) 3-Phospho-D-glycerate => 3-Phosphonooxypyruvate. 3-Phospho-D-glycerate + NAD+ <=> 3-Phosphonooxypyruvate + NADH + H+ (R01513, EC 1.1.1.95). Catalysed by D-3-phosphoglycerate dehydrogenase / 2-oxoglutarate reductase: serA (Sinf_1474).
2) 3-Phosphonooxypyruvate => O-Phospho-L-serine. O-Phospho-L-serine + 2-Oxoglutarate <=> 3-Phosphonooxypyruvate + L-Glutamate (R04173, EC 2.6.1.52). Catalysed by phosphoserine aminotransferase: serC (Sinf_1475).
3) O-Phospho-L-serine => L-Serine. O-Phospho-L-serine + H2O <=> L-Serine + Orthophosphate (R00582, EC 3.1.3.3). Catalysed by phosphoserine phosphatase: serB (Sinf_1277).

Citrate cycle, first carbon oxidation, oxaloacetate => 2-oxoglutarate (module M00010, complete in this genome):
1) Oxaloacetate + Acetyl-CoA <=> Citrate. Citrate + CoA <=> Acetyl-CoA + H2O + Oxaloacetate (R00351, EC 2.3.3.1, 2.3.3.5). Catalysed by citrate synthase: citA (Sinf_0581).
2) Citrate => Isocitrate. Citrate <=> cis-Aconitate + H2O (R01325, EC 4.2.1.3). Catalysed by aconitate hydratase: citB (Sinf_0580). Then: Isocitrate <=> cis-Aconitate + H2O (R01900, EC 4.2.1.3). Catalysed by aconitate hydratase: citB. Alternatively: Citrate <=> Isocitrate (R01324, EC 4.2.1.3). Catalysed by aconitate hydratase: citB.
3) Isocitrate => 2-Oxoglutarate. Isocitrate + NADP+ <=> Oxalosuccinate + NADPH + H+ (R01899, EC 1.1.1.42). Catalysed by isocitrate dehydrogenase: icd (Sinf_0582). Then: Oxalosuccinate <=> 2-Oxoglutarate + CO2 (R00268, EC 1.1.1.42). Catalysed by isocitrate dehydrogenase: icd. Alternatively: Isocitrate + NADP+ <=> 2-Oxoglutarate + CO2 + NADPH + H+ (R00267, EC 1.1.1.42). Catalysed by isocitrate dehydrogenase: icd.

Cysteine biosynthesis, serine => cysteine (module M00021, complete in this genome):
1) L-Serine => O-Acetyl-L-serine. L-Serine + Acetyl-CoA <=> O-Acetyl-L-serine + CoA (R00586, EC 2.3.1.30). Catalysed by serine O-acetyltransferase: cysE (Sinf_0226).
2) O-Acetyl-L-serine + Hydrogen sulfide => L-Cysteine. O-Acetyl-L-serine + Hydrogen sulfide <=> L-Cysteine + Acetate (R00897, EC 2.5.1.47). Catalysed by cysteine synthase: cysK (Sinf_0410).

Phosphate acetyltransferase-acetate kinase pathway, acetyl-CoA => acetate (module M00579, complete in this genome):
1) Acetyl-CoA <=> Acetyl phosphate. Acetyl-CoA + Orthophosphate <=> CoA + Acetyl phosphate (R00230, EC 2.3.1.8). Catalysed by phosphate acetyltransferase: pta (Sinf_0827).
2) Acetyl phosphate <=> Acetate. ATP + Acetate <=> ADP + Acetyl phosphate (R00315, EC 2.7.2.1). Catalysed by acetate kinase: ack (Sinf_0105).

Reductive pentose phosphate cycle (Calvin cycle) (module M00165, partly present):
1) CO2 + D-Ribulose 1,5-bisphosphate => 3-Phospho-D-glycerate. Reaction R00024. No gene is listed for this step.
2) 3-Phospho-D-glycerate <=> 3-Phospho-D-glyceroyl phosphate. Reaction R01512 (pgk), as in step 7 of module M00001.
3) 3-Phospho-D-glyceroyl phosphate <=> D-Glyceraldehyde 3-phosphate. Reaction R01061 (gap), as in step 6 of module M00001.
4) D-Glyceraldehyde 3-phosphate <=> Glycerone phosphate. Reaction R01015 (tpi), as in step 5 of module M00001.
5) D-Glyceraldehyde 3-phosphate + Glycerone phosphate <=> D-Fructose 1,6-bisphosphate. Reaction R01068 (fba), as in step 4 of module M00001.
6) D-Fructose 1,6-bisphosphate => D-Fructose 6-phosphate. Reaction R00762. No gene is listed for this step.
7) D-Fructose 6-phosphate + D-Glyceraldehyde 3-phosphate <=> D-Erythrose 4-phosphate + D-Xylulose 5-phosphate (R01067, EC 2.2.1.1). Catalysed by transketolase: tkt (Sinf_0371).
8) D-Erythrose 4-phosphate + Glycerone phosphate => Sedoheptulose 1,7-bisphosphate. Sedoheptulose 1,7-bisphosphate <=> Glycerone phosphate + D-Erythrose 4-phosphate (R01829, EC 4.1.2.13). Catalysed by fructose-bisphosphate aldolase, class II: fba.
9) From the product of step 7: D-Erythrose 4-phosphate + D-Fructose 6-phosphate <=> Sedoheptulose 7-phosphate + D-Glyceraldehyde 3-phosphate. Reaction R08575. No gene is listed for this step.
10) From the product of step 8: Sedoheptulose 1,7-bisphosphate => Sedoheptulose 7-phosphate. Reaction R01845. No gene is listed for this step.
11) Sedoheptulose 7-phosphate + D-Glyceraldehyde 3-phosphate <=> D-Ribose 5-phosphate + D-Xylulose 5-phosphate (R01641, EC 2.2.1.1). Catalysed by transketolase: tkt.
12) D-Ribose 5-phosphate <=> D-Ribulose 5-phosphate (R01056, EC 5.3.1.6). Catalysed by ribose 5-phosphate isomerase A: rpiA (Sinf_0703).
13) From the product of step 11: D-Xylulose 5-phosphate <=> D-Ribulose 5-phosphate. D-Ribulose 5-phosphate <=> D-Xylulose 5-phosphate (R01529, EC 5.1.3.1). Catalysed by ribulose-phosphate 3-epimerase: rpe (Sinf_1713).
14) D-Ribulose 5-phosphate => D-Ribulose 1,5-bisphosphate. Reaction R01523. No gene is listed for this step.

Further reactions:
* Acetyl-CoA => Malonyl-CoA. ATP + Acetyl-CoA + HCO3- <=> ADP + Orthophosphate + Malonyl-CoA (R00742, EC 6.4.1.2). Catalysed by acetyl-CoA carboxylase, biotin carboxylase subunit: accC (Sinf_0323); acetyl-CoA carboxylase carboxyl transferase subunit alpha: accA (Sinf_0325); acetyl-CoA carboxylase carboxyl transferase subunit beta: accD (Sinf_0324); acetyl-CoA carboxylase biotin carboxyl carrier protein: accB (Sinf_0321).
* Phosphoenolpyruvate => Oxaloacetate. Orthophosphate + Oxaloacetate <=> H2O + Phosphoenolpyruvate + CO2 (R00345, EC 4.1.1.31). Catalysed by phosphoenolpyruvate carboxylase: ppc (Sinf_1334).
* Glycine => L-Serine. 5,10-Methylenetetrahydrofolate + Glycine + H2O <=> Tetrahydrofolate + L-Serine (R00945, EC 2.1.2.1). Catalysed by glycine hydroxymethyltransferase: glyA (Sinf_0841).
* Glycine => Ammonia. Glycine + Tetrahydrofolate + NAD+ <=> 5,10-Methylenetetrahydrofolate + Ammonia + CO2 + NADH + H+ (R01221, EC 1.4.1.27). Catalysed by dihydrolipoyl dehydrogenase: Sinf_0851.
* Formate + Tetrahydrofolate => 10-Formyltetrahydrofolate. Tetrahydrofolate + Formate + ATP <=> ADP + Orthophosphate + 10-Formyltetrahydrofolate (R00943, EC 6.3.4.3). Catalysed by formate--tetrahydrofolate ligase: fhs (Sinf_0959).
* 10-Formyltetrahydrofolate => 5,10-Methenyltetrahydrofolate. 5,10-Methenyltetrahydrofolate + H2O <=> 10-Formyltetrahydrofolate + H+ (R01655, EC 3.5.4.9). Catalysed by methylenetetrahydrofolate dehydrogenase (NADP+) / methenyltetrahydrofolate cyclohydrolase: folD (Sinf_0503).
* 5,10-Methenyltetrahydrofolate => 5,10-Methylenetetrahydrofolate. 5,10-Methylenetetrahydrofolate + NADP+ <=> 5,10-Methenyltetrahydrofolate + NADPH (R01220, EC 1.5.1.5). Catalysed by methylenetetrahydrofolate dehydrogenase (NADP+) / methenyltetrahydrofolate cyclohydrolase: folD.
* Dihydrolipoylprotein => Lipoylprotein. Dihydrolipoylprotein + NAD+ <=> Lipoylprotein + NADH + H+ (R03815, EC 1.8.1.4). Catalysed by dihydrolipoyl dehydrogenase: Sinf_0851.
* D-Ribose 5-phosphate <=> 5-Phospho-alpha-D-ribose 1-diphosphate. ATP + D-Ribose 5-phosphate <=> AMP + 5-Phospho-alpha-D-ribose 1-diphosphate (R01049, EC 2.7.6.1). Catalysed by ribose-phosphate pyrophosphokinase: prs (Sinf_0021), prs (Sinf_0822).
* (Z)-But-2-ene-1,2,3-tricarboxylate <=> (2S,3R)-3-Hydroxybutane-1,2,3-tricarboxylate. (2S,3R)-3-Hydroxybutane-1,2,3-tricarboxylate <=> (Z)-But-2-ene-1,2,3-tricarboxylate + H2O (R04425, EC 4.2.1.99). Catalysed by aconitate hydratase A / 2-methylisocitrate dehydratase: citB.
* Pyruvate => Acetyl-CoA. Pyruvate + CoA + NAD+ <=> Acetyl-CoA + CO2 + NADH + H+ (R00209, EC 1.2.1.104). Catalysed by pyruvate dehydrogenase E1 component subunit alpha: acoA (Sinf_0848); pyruvate dehydrogenase E1 component subunit beta: Sinf_0849; dihydrolipoyl dehydrogenase: Sinf_0851; pyruvate dehydrogenase E2 component (dihydrolipoyllysine-residue acetyltransferase): Sinf_0850.
* D-Glyceraldehyde 3-phosphate => 3-Phospho-D-glycerate. D-Glyceraldehyde 3-phosphate + NADP+ + H2O <=> 3-Phospho-D-glycerate + NADPH + H+ (R01058, EC 1.2.1.9). Catalysed by glyceraldehyde-3-phosphate dehydrogenase (NADP+): gapN (Sinf_0586).
* 2-Oxoglutarate => Succinyl-CoA. 2-Oxoglutarate + CoA + NAD+ <=> Succinyl-CoA + CO2 + NADH + H+ (R08549, EC 1.2.1.105). Catalysed by dihydrolipoyl dehydrogenase: Sinf_0851.
* alpha-D-Glucose 6-phosphate <=> beta-D-Fructose 6-phosphate (R02740, EC 5.3.1.9). Catalysed by glucose-6-phosphate isomerase: pgi.
* L-Serine => Ammonia + Pyruvate. L-Serine <=> Pyruvate + Ammonia (R00220, EC 4.3.1.17, 4.3.1.19). Catalysed by L-serine dehydratase: sdaB (Sinf_1940), sdaA (Sinf_1941); threonine dehydratase: ilvA (Sinf_0291).

Modules complete in this genome:
* Serine biosynthesis, glycerate-3P => serine (M00020)
* Cysteine biosynthesis, serine => cysteine (M00021)
* Citrate cycle, first carbon oxidation, oxaloacetate => 2-oxoglutarate (M00010)
* Glycolysis, core module involving three-carbon compounds (M00002)
* PRPP biosynthesis, ribose-5P => PRPP (M00005)
* Glycolysis (Embden-Meyerhof pathway), glucose => pyruvate (M00001)
* Phosphate acetyltransferase-acetate kinase pathway, acetyl-CoA => acetate (M00579)
* Pyruvate oxidation, pyruvate => acetyl-CoA (M00307)
